Glutathione metabolism in Fulvimarina pelagi DSM 15513
Subsystem of AGORA2 Fulvimarina pelagi DSM 15513, a genome-scale metabolic model of Fulvimarina pelagi DSM 15513, version 2.01. It holds 7 reactions and 8 genes.

reaction | equation | compartment | EC | gene rule | PMID
5GLUP5T1: (5-Glutamyl)-peptide:amino-acid 5-glutamyltransferase | L-3-Cyanoalanine + L-glutamate + H+ <-> gamma-Glutamyl-beta-cyanoalanine + H2O | cytosol | 2.3.2.2 | AUL26_RS13925 | -
5GLUP5T2: (5-Glutamyl)-peptide:amino-acid 5-glutamyltransferase | L-3-Cyanoalanine + L-glutamate + 2 H+ -> gamma-Glutamyl-3-aminopropiononitrile + CO2 + H2O | cytosol | 2.3.2.2 | AUL26_RS13925 | -
AMPTASECG: Alanyl Aminopeptidase (Cys-Gly) | L-cysteinylglycine + H2O -> L-cysteine + Glycine | cytosol | 3.4.11.1, 3.4.11.2, 3.4.11.23, 3.4.13.-, 3.4.13.18 | AUL26_RS08295 or AUL26_RS01440 or AUL26_RS03085 or AUL26_RS06230 | -
GLUCYS: Gamma-Glutamylcysteine Synthetase | ATP + L-cysteine + L-glutamate -> ADP + gamma-L-Glutamyl-L-cysteine + H+ + phosphate | cytosol | 6.3.2.2 | AUL26_RS13590 | -
GTHS: Glutathione Synthetase | ATP + gamma-L-Glutamyl-L-cysteine + Glycine -> ADP + Reduced glutathione + H+ + phosphate | cytosol | 6.3.2.3 | AUL26_RS09070 | -
GTHRD: glutathione disulfide reductase | 2 Reduced glutathione + NADP+ <-> Oxidized glutathione + H+ + NADPH | cytosol | 1.8.1.7 | AUL26_RS06355 | -
GGTA: Gamma-glutamyltransferase | L-cysteinylglycine + L-glutamate -> Reduced glutathione + H2O | cytosol | 2.3.2.2 | AUL26_RS13925 | -